# Phosphatidylcholine Biosynthesis PC(22:0/18:3(9Z,12Z,15Z)) (SMP0166621)

Organism: Rattus norvegicus
Category: Metabolite Pathway / Metabolic

## Summary
Phosphatidylcholines (PC) are a class of phospholipids that incorporate a phosphocholine headgroup into a diacylglycerol backbone. They are the most abundant phospholipid in eukaryotic cell membranes and has both structural and signalling roles. In eukaryotes, there exist two phosphatidylcholine biosynthesis pathways: the Kennedy pathway and the methylation pathway. The Kennedy pathway begins with the direct phosphorylation of free choline into phosphocholine followed by conversion into CDP-choline and subsequently phosphatidylcholine. It is the major synthesis route in animals. The methylation pathway involves the 3 successive methylations of phosphatidylethanolamine to form phosphatidylcholine. The first reaction of the Kennedy pathway involves the cytosol-localized enzyme choline/ethanolamine kinase catalyzing the conversion of choline into phosphocholine. Second, choline-phosphate cytidylyltransferase, localized to the endoplasmic reticulum membrane, catalyzes the conversion of phosphocholine to CDP-choline. Last, choline/ethanolaminephosphotransferase catalyzes phosphatidylcholine biosynthesis from CDP-choline. It requires either magnesium or manganese ions as cofactors. A parallel Kennedy pathway forms phosphatidylethanolamine from ethanolamine - the only difference being a different enzyme, ethanolamine-phosphate cytidylyltransferase, catalyzing the second step. Phosphatidylethanolamine is also synthesized from phosphatidylserine in the mitochondrial membrane by phosphatidylserine decarboxylase. Phosphatidylethanolamine funnels into the methylation pathway in which phosphatidylethanolamine N-methyltransferase (PEMT) then catalyzes three sequential N-methylation steps to convert phosphatidylethanolamine to phosphatidylcholine. PEMT uses S-adenosyl-L-methionine as a methyl donor.

## Reactions among these elements
1. Ethanolamine + Adenosine triphosphate => O-Phosphoethanolamine + Adenosine diphosphate + Hydrogen Ion; catalyst: Choline/ethanolamine kinase (Chka)
2. Cytidine triphosphate + O-Phosphoethanolamine => Pyrophosphate + CDP-ethanolamine; catalyst: Ethanolamine-phosphate cytidylyltransferase (Pcyt2)
3. CDP-ethanolamine + DG(22:0/18:3(9Z,12Z,15Z)/0:0) => Cytidine monophosphate + PE(22:0/18:3(9Z,12Z,15Z)); catalyst: Choline/ethanolaminephosphotransferase
4. S-Adenosylmethionine + PE(22:0/18:3(9Z,12Z,15Z)) => S-Adenosylhomocysteine + PE-NMe(22:0/18:3(9Z,12Z,15Z)); catalyst: Phosphatidylethanolamine N-methyltransferase
5. PE-NMe(22:0/18:3(9Z,12Z,15Z)) + S-Adenosylmethionine => PE-NMe2(22:0/18:3(9Z,12Z,15Z)) + S-Adenosylhomocysteine; catalyst: Phosphatidylethanolamine N-methyltransferase
6. S-Adenosylmethionine + PE-NMe2(22:0/18:3(9Z,12Z,15Z)) => S-Adenosylhomocysteine + PC(22:0/18:3(9Z,12Z,15Z)); catalyst: Phosphatidylethanolamine N-methyltransferase
7. Choline + Adenosine triphosphate => Phosphorylcholine + Adenosine diphosphate; catalyst: Choline/ethanolamine kinase (Chka)
8. Phosphorylcholine + Cytidine triphosphate + Hydrogen Ion => CDP-Choline + Pyrophosphate; catalyst: Choline-phosphate cytidylyltransferase (Pcyt1a)
9. CDP-Choline + DG(22:0/18:3(9Z,12Z,15Z)/0:0) => Cytidine monophosphate + Hydrogen Ion + PC(22:0/18:3(9Z,12Z,15Z)); catalyst: Choline/ethanolaminephosphotransferase
10. Phosphorylcholine => CDP-Choline; catalyst: Choline-phosphate cytidylyltransferase A (Pcyt2)
11. PS(22:0/18:3(9Z,12Z,15Z)) => PE(22:0/18:3(9Z,12Z,15Z)) + Carbon dioxide; catalyst: Phosphatidylserine decarboxylase

## Proteins
Ethanolamine-phosphate cytidylyltransferase (Pcyt2, Q6AZ30); Ethanolamine-phosphate cytidylyltransferase (Pcyt2, O88637); Phosphatidylethanolamine N-methyltransferase (Pemt, Q08388); Phosphatidylethanolamine N-methyltransferase (Pemt, Q5BK89); Choline-phosphate cytidylyltransferase; Choline/ethanolamine kinase; Choline/EthanolaminePhosphoTransferase

## Genes in the diagram
Pcyt1b, Etnk2, Selenoi, Pisd

## Metabolites
Adenosine diphosphate; Adenosine triphosphate; Carbon dioxide; CDP-Choline; CDP-ethanolamine; Choline; Cytidine monophosphate; Cytidine triphosphate; DG(22:0/18:3(9Z,12Z,15Z)/0:0); Ethanolamine; Hydrogen Ion; O-Phosphoethanolamine; PC(22:0/18:3(9Z,12Z,15Z)); PE(22:0/18:3(9Z,12Z,15Z)); PE-NMe(22:0/18:3(9Z,12Z,15Z)); PE-NMe2(22:0/18:3(9Z,12Z,15Z)); Phosphorylcholine; PS(22:0/18:3(9Z,12Z,15Z)); Pyrophosphate; S-Adenosylhomocysteine; S-Adenosylmethionine

## References
PMID 10493918, PMID 15489334, PMID 22673903, PMID 15057822, PMID 15632090